Reactions with no subsystem in Clostridium autoethanogenum DSM 10061 (part 2 of 2)
Subsystem of KBase model GCF_000484505.1, a genome-scale metabolic model of Clostridium autoethanogenum DSM 10061. It holds 228 reactions and 196 genes.

reaction | equation | compartment | EC | gene rule | PMID
rxn05380_c0: 14-methyl-3-oxo-hexa-decanoyl-ACP:NADP+ oxidoreductase | NADPH + H+ + 14-methyl-3-oxo-hexa-decanoyl-ACP ⇌ NADP + 14-methyl-3-hydroxy-hexa-decanoyl-ACP | cytosol | 1.1.1.0 | CAETHG_RS03500 and CAETHG_RS00375 and CAETHG_RS09990 and CAETHG_RS06705 and CAETHG_RS04680 and CAETHG_RS00860 and CAETHG_RS08435 and CAETHG_RS04365 | -
rxn05381_c0: 14-methyl-3-hydroxy-hexa-decanoyl-ACP hydro-lyase | 14-methyl-3-hydroxy-hexa-decanoyl-ACP → H2O + 14-methyl-trans-hexa-dec-2-enoyl-ACP | cytosol | 4.2.1.0 | - | -
rxn05438_c0: 14-methyl-trans-hexa-dec-2-enoyl-ACP:NAD+ oxidoreductase (A-specific) | NADH + H+ + 14-methyl-trans-hexa-dec-2-enoyl-ACP → NAD + 14-methyl-hexa-decanoyl-ACP | cytosol | 1.3.1.0 | - | -
rxn05452_c0: 14-methyl-hexa-decanoyl-ACP:[acyl-carrier-protein] transferase | CoA + 2 H+ + 14-methyl-hexa-decanoyl-ACP → fa12coa + ACP | cytosol | 2.3.1.0 | - | -
rxn10215_c0: anteisoheptadecanoyl-1-acylglycerol-3-phosphate O-acyltransferase | fa12coa + 1-anteisoheptadecanoyl-sn-glycerol 3-phosphate → CoA + H+ + 1,2-dianteisoheptadecanoyl-sn-glycerol 3-phosphate | cytosol | 2.3.1.51 | CAETHG_RS13530 and CAETHG_RS08580 | -
rxn10206_c0: anteisoheptadecanoyl-glycerol-3-phosphate O-acyltransferase | Glycerol-3-phosphate + fa12coa → CoA + 1-anteisoheptadecanoyl-sn-glycerol 3-phosphate | cytosol | 2.3.1.15 | CAETHG_RS16510 | -
rxn05414_c0: 6-methyl-3-oxo-heptanoyl-ACP:NADP+ oxidoreductase | NADPH + H+ + 6-methyl-3-oxo-heptanoyl-ACP ⇌ NADP + 6-methyl-3-hydroxy-heptanoyl-ACP | cytosol | 1.1.1.0 | CAETHG_RS03500 and CAETHG_RS09990 and CAETHG_RS00375 and CAETHG_RS06705 and CAETHG_RS04680 and CAETHG_RS00860 and CAETHG_RS08435 and CAETHG_RS04365 | -
rxn10284_c0: anteisoheptadecanoyl-UDP-glucosyltransferase (monoglucosyl) | UDP-glucose + 1,2-Dianteisoheptadecanoyl-sn-glycerol ⇌ UDP + Monoglucosyl-1,2 dianteisoheptadecanoylglycerol | cytosol | - | CAETHG_RS11420 | -
rxn10275_c0: anteisoheptadecanoyl-UDP-glucosyltransferase (diglucosyl) | UDP-glucose + Monoglucosyl-1,2 dianteisoheptadecanoylglycerol ⇌ UDP + Diglucosyl-1,2 dianteisoheptadecanoylglycerol | cytosol | - | CAETHG_RS11420 | -
rxn10293_c0: anteisoheptadecanoyl-lipoteichoic acid synthesis (n=24), linked, unsubstituted | 24 CDPglycerol + Diglucosyl-1,2 dianteisoheptadecanoylglycerol → 24 CMP + 24 H+ + Anteisoheptadecanoyllipoteichoic acid (n=24), linked, unsubstituted | cytosol | 2.7.8.12 | - | -
rxn10311_c0: anteisoheptadecanoyl-lipoteichoic acid synthesis (n=24), linked, N-acetylglucosamine substituted | 24 UDP-N-acetylglucosamine + Anteisoheptadecanoyllipoteichoic acid (n=24), linked, unsubstituted ⇌ 24 UDP + Anteisoheptadecanoyllipoteichoic acid (n=24), linked, N-acetyl-D-glucosamine | cytosol | 2.7.8.- | CAETHG_RS11510 | -
rxn10302_c0: anteisoheptadecanoyl-lipoteichoic acid synthesis (n=24), linked, glucose substituted | 24 UDP-glucose + Anteisoheptadecanoyllipoteichoic acid (n=24), linked, unsubstituted ⇌ 24 UDP + Anteisoheptadecanoyllipoteichoic acid (n=24), linked, glucose substituted | cytosol | 2.4.1.52 | CAETHG_RS06265 | -
rxn10320_c0: anteisoheptadecanoyl-lipoteichoic acid synthesis (n=24), unlinked, D-alanine substituted | 24 ATP + 24 D-Alanine + Anteisoheptadecanoyllipoteichoic acid (n=24), linked, unsubstituted → 24 PPi + 24 AMP + 48 H+ + Anteisoheptadecanoyllipoteichoic acid (n=24), linked, D-alanine substituted | cytosol | - | - | -
rxn02113_c0: 2-Acetolactate carboxy-lyase | H+ + ALCTT → CO2 + ACTN | cytosol | 4.1.1.5 | CAETHG_RS14410 | -
rxn10060_c0: NAD kinase (dTTP) | NAD + TTP ⇌ NADP + H+ + dTDP | cytosol | 2.7.1.23 | CAETHG_RS15750 | -
rxn10307_c0: palmitoyl-lipoteichoic acid synthesis (n=24), linked, N-acetylglucosamine substituted | 24 UDP-N-acetylglucosamine + Palmitoyllipoteichoic acid (n=24), linked, unsubstituted ⇌ 24 UDP + Palmitoyllipoteichoic acid (n=24), linked, N-acetyl-D-glucosamine | cytosol | 2.7.8.- | CAETHG_RS11510 | -
rxn12638_c0: methionyl aminopeptidase | H2O + gly-pro-L → Glycine + L-Proline | cytosol | - | CAETHG_RS07155 or (CAETHG_RS15660 and CAETHG_RS04585) or CAETHG_RS03545 | -
rxn02268_c0: (S)-2-methylbutanoyl-CoA:oxygen 2,3-oxidoreductase | O2 + 2 2-Methylbutyryl-CoA → 2 H2O + 2 Tiglyl-CoA | cytosol | 1.3.99.2 | CAETHG_RS08650 and CAETHG_RS08660 | -
rxn05417_c0: 6-methyl-heptanoyl-ACP:malonyl-[acyl-carrier-protein] C-acyltransferase (decarboxylating) | Malonyl-acyl-carrierprotein- + 6-methyl-heptanoyl-ACP → CO2 + ACP + 8-methyl-3-oxo-nonanoyl-ACP | cytosol | 2.3.1.0 | CAETHG_RS09985 and CAETHG_RS10005 | -
rxn05418_c0: 8-methyl-3-oxo-nonanoyl-ACP:NADP+ oxidoreductase | NADPH + H+ + 8-methyl-3-oxo-nonanoyl-ACP ⇌ NADP + 8-methyl-3-hydroxy-nonanoyl-ACP | cytosol | 1.1.1.0 | CAETHG_RS09990 and CAETHG_RS03500 and CAETHG_RS00375 and CAETHG_RS06705 and CAETHG_RS04680 and CAETHG_RS00860 and CAETHG_RS08435 and CAETHG_RS04365 | -
rxn05938_c0: pyruvate ferredoxin oxidoreductase | CO2 + Acetyl-CoA + H+ + Reducedferredoxin ⇌ CoA + Pyruvate + Oxidizedferredoxin | cytosol | 1.2.7.1 | CAETHG_RS04430 and CAETHG_RS14890 | -
rxn02185_c0: 2-Acetolactate pyruvate-lyase (carboxylating) | TPP + ALCTT ⇌ Pyruvate + 2-Hydroxyethyl-ThPP | cytosol | 2.2.1.6 | CAETHG_RS00595 and CAETHG_RS00590 and CAETHG_RS01930 | -
rxn03194_c0: (S)-2-Aceto-2-hydroxybutanoate pyruvate-lyase (carboxylating) | 2-Oxobutyrate + 2-Hydroxyethyl-ThPP ⇌ TPP + 2-Aceto-2-hydroxybutanoate | cytosol | 2.2.1.6 | CAETHG_RS00595 and CAETHG_RS00590 and CAETHG_RS01930 | -
rxn10256_c0: isopentadecanoyl-Diacylglycerol kinase | ATP + 1,2-Diisopentadecanoyl-sn-glycerol ⇌ ADP + 1,2-diisopentadecanoyl-sn-glycerol 3-phosphate | cytosol | 2.7.1.107 | CAETHG_RS14270 | -
rxn10223_c0: isopentadecanoyl-phosphatidate cytidylyltransferase | CTP + 1,2-diisopentadecanoyl-sn-glycerol 3-phosphate ⇌ PPi + H+ + CDP-1,2-diisopentadecanoylglycerol | cytosol | 2.7.7.41 | CAETHG_RS16645 | -
rxn10262_c0: isopentadecanoyl-CDPdiacylglycerol:sn-glycerol-3-phosphate 3-phosphatidyltransferase | Glycerol-3-phosphate + CDP-1,2-diisopentadecanoylglycerol ⇌ CMP + Diisopentadecanoylphosphatidylglycerophosphate | cytosol | 2.7.8.5 | CAETHG_RS16745 and CAETHG_RS06675 | -
rxn10229_c0: isopentadecanoyl-CDPdiacylglycerol-serine O-phosphatidyltransferase | L-Serine + CDP-1,2-diisopentadecanoylglycerol → CMP + 2 H+ + Diisopentadecanoylphosphatidylserine | cytosol | 2.7.8.8 | CAETHG_RS11850 | -
rxn10235_c0: isopentadecanoyl-phosphatidylserine decarboxylase | 2 H+ + Diisopentadecanoylphosphatidylserine ⇌ CO2 + Diisopentadecanoylphosphatidylethanolamine | cytosol | 4.1.1.65 | CAETHG_RS10720 | -
rxn10314_c0: anteisopentadecanoyl-lipoteichoic acid synthesis (n=24), linked, N-acetylglucosamine substituted | 24 UDP-N-acetylglucosamine + Anteisopentadecanoyllipoteichoic acid (n=24), linked, unsubstituted ⇌ 24 UDP + Anteisopentadecanoyllipoteichoic acid (n=24), linked, N-acetyl-D-glucosamine | cytosol | 2.7.8.- | CAETHG_RS11510 | -
rxn10213_c0: stearoyl-1-acylglycerol-3-phosphate O-acyltransferase | H+ + strcoa + 1-octadecanoyl-sn-glycerol 3-phosphate → CoA + 1,2-dioctadecanoyl-sn-glycerol 3-phosphate | cytosol | 2.3.1.51 | CAETHG_RS13530 and CAETHG_RS08580 | -
rxn05229_c0: NCAIR synthetase and NCAIR mutase | ATP + H2CO3 + AIR → ADP + Phosphate + H+ + 5'-Phosphoribosyl-4-carboxy-5-aminoimidazole | cytosol | - | CAETHG_RS14490 | -
rxn10208_c0: isopentadecanoyl-glycerol-3-phosphate O-acyltransferase | Glycerol-3-phosphate + fa3coa → CoA + 1-isopentadecanoyl-sn-glycerol 3-phosphate | cytosol | 2.3.1.15 | CAETHG_RS16510 | -
rxn10217_c0: isopentadecanoyl-1-acylglycerol-3-phosphate O-acyltransferase | fa3coa + 1-isopentadecanoyl-sn-glycerol 3-phosphate → CoA + H+ + 1,2-diisopentadecanoyl-sn-glycerol 3-phosphate | cytosol | 2.3.1.51 | CAETHG_RS13530 and CAETHG_RS08580 | -
rxn06673_c0: Acetyl-CoA:carbon-dioxide ligase (ADP-forming) | Acetyl-CoA + Carboxybiotin-carboxyl-carrier protein → Malonyl-CoA + Holo-[carboxylase] | cytosol | 6.4.1.2 | CAETHG_RS09965 and CAETHG_RS09960 | -
rxn09562_c0: guanylate kinase (GMP:dATP) | H+ + dATP + GMP ⇌ GDP + dADP | cytosol | - | CAETHG_RS16375 | -
rxn13784_c0: RNA transcription | → RNA transcription | cytosol | - | CAETHG_RS09480 and CAETHG_RS16520 and CAETHG_RS09305 and CAETHG_RS16565 and CAETHG_RS04565 and CAETHG_RS10375 and CAETHG_RS08535 and CAETHG_RS01910 and CAETHG_RS09475 and CAETHG_RS07100 and CAETHG_RS16670 | -
rxn10285_c0: isotetradecanoyl-UDP-glucosyltransferase (monoglucosyl) | UDP-glucose + 1,2-Diisotetradecanoyl-sn-glycerol ⇌ UDP + Monoglucosyl-1,2 diisotetradecanoylglycerol | cytosol | - | CAETHG_RS11420 | -
rxn10276_c0: isotetradecanoyl-UDP-glucosyltransferase (diglucosyl) | UDP-glucose + Monoglucosyl-1,2 diisotetradecanoylglycerol ⇌ UDP + Diglucosyl-1,2 diisotetradecanoylglycerol | cytosol | - | CAETHG_RS11420 | -
rxn09988_c0: alpha-N-arabinofuranosidase | 2 H2O + Arabinan → 3 L-Arabinose | cytosol | 3.2.1.55 | CAETHG_RS10985 | -
rxn12643_c0: aminopeptidase | H2O + Ala-Leu → L-Alanine + L-Leucine | cytosol | 3.4.13.18 | CAETHG_RS07155 or (CAETHG_RS15660 and CAETHG_RS04585) or CAETHG_RS03545 | -
rxn10299_c0: myristoyl-lipoteichoic acid synthesis (n=24), linked, glucose substituted | 24 UDP-glucose + Myristoyllipoteichoic acid (n=24), linked, unsubstituted ⇌ 24 UDP + Myristoyllipoteichoic acid (n=24), linked, glucose substituted | cytosol | 2.4.1.52 | CAETHG_RS06265 | -
rxn13782_c0: Protein biosynthesis | → Protein biosynthesis | cytosol | - | CAETHG_RS16190 and CAETHG_RS09495 and CAETHG_RS07540 and CAETHG_RS16810 and CAETHG_RS14170 and CAETHG_RS06450 and CAETHG_RS16620 and CAETHG_RS09400 and CAETHG_RS09275 and CAETHG_RS13600 and CAETHG_RS11455 and CAETHG_RS08170 and CAETHG_RS09395 and CAETHG_RS06075 and CAETHG_RS06445 and CAETHG_RS11710 and CAETHG_RS09660 and CAETHG_RS09270 and CAETHG_RS13920 and CAETHG_RS09375 and CAETHG_RS09405 and CAETHG_RS09425 and CAETHG_RS09345 and CAETHG_RS09315 and CAETHG_RS14240 and CAETHG_RS09420 and CAETHG_RS11285 and CAETHG_RS09410 and CAETHG_RS16505 and CAETHG_RS06585 and CAETHG_RS10280 and CAETHG_RS16550 and CAETHG_RS09695 and CAETHG_RS06070 and CAETHG_RS00810 and CAETHG_RS08130 and CAETHG_RS09430 and CAETHG_RS10290 and CAETHG_RS09555 and CAETHG_RS09440 and CAETHG_RS09365 and CAETHG_RS07535 and CAETHG_RS10380 and CAETHG_RS16570 and CAETHG_RS09490 and CAETHG_RS09310 and CAETHG_RS09350 and CAETHG_RS09300 and CAETHG_RS13910 and CAETHG_RS09415 and CAETHG_RS06475 and CAETHG_RS09485 and CAETHG_RS16445 and CAETHG_RS09325 and CAETHG_RS09390 and CAETHG_RS09460 and CAETHG_RS09465 and CAETHG_RS09925 and CAETHG_RS09320 and CAETHG_RS10260 and CAETHG_RS09445 and CAETHG_RS01220 and CAETHG_RS09515 and CAETHG_RS09360 and CAETHG_RS09380 and CAETHG_RS10465 and CAETHG_RS16400 and CAETHG_RS06460 and CAETHG_RS16710 and CAETHG_RS09370 and CAETHG_RS09435 and CAETHG_RS09355 and CAETHG_RS09385 and CAETHG_RS07530 and CAETHG_RS06465 and CAETHG_RS11205 | -
rxn10282_c0: stearoyl-UDP-glucosyltransferase (monoglucosyl) | UDP-glucose + 1,2-Diacyl-sn-glycerol dioctadecanoyl ⇌ UDP + Monoglucosyl-1,2 distearoylglycerol | cytosol | - | CAETHG_RS11420 | -
rxn10273_c0: stearoyl-UDP-glucosyltransferase (diglucosyl) | UDP-glucose + Monoglucosyl-1,2 distearoylglycerol ⇌ UDP + Diglucosyl-1,2 distearoylglycerol | cytosol | - | CAETHG_RS11420 | -
rxn10291_c0: stearoyl-lipoteichoic acid synthesis (n=24), linked, unsubstituted | 24 CDPglycerol + Diglucosyl-1,2 distearoylglycerol → 24 CMP + 24 H+ + Stearoyllipoteichoic acid (n=24), linked, unsubstituted | cytosol | 2.7.8.12 | - | -
rxn10309_c0: stearoyl-lipoteichoic acid synthesis (n=24), linked, N-acetylglucosamine substituted | 24 UDP-N-acetylglucosamine + Stearoyllipoteichoic acid (n=24), linked, unsubstituted ⇌ 24 UDP + Stearoyllipoteichoic acid (n=24), linked, N-acetyl-D-glucosamine | cytosol | 2.7.8.- | CAETHG_RS11510 | -
rxn10300_c0: stearoyl-lipoteichoic acid synthesis (n=24), linked, glucose substituted | 24 UDP-glucose + Stearoyllipoteichoic acid (n=24), linked, unsubstituted ⇌ 24 UDP + Stearoyllipoteichoic acid (n=24), linked, glucose substituted | cytosol | 2.4.1.52 | CAETHG_RS06265 | -
rxn10318_c0: stearoyl-lipoteichoic acid synthesis (n=24), unlinked, D-alanine substituted | 24 ATP + 24 D-Alanine + Stearoyllipoteichoic acid (n=24), linked, unsubstituted → 24 PPi + 24 AMP + 48 H+ + Stearoyllipoteichoic acid (n=24), linked, D-alanine substituted | cytosol | - | - | -
rxn05429_c0: 12-methyl-tridecanoyl-ACP:malonyl-[acyl-carrier-protein] C-acyltransferase (decarboxylating) | Malonyl-acyl-carrierprotein- + 12-methyl-tridecanoyl-ACP → CO2 + ACP + 14-methyl-3-oxo-pentadecanoyl-ACP | cytosol | 2.3.1.0 | CAETHG_RS10005 and CAETHG_RS09985 | -
rxn05430_c0: 14-methyl-3-oxo-pentadecanoyl-ACP:NADP+ oxidoreductase | NADPH + H+ + 14-methyl-3-oxo-pentadecanoyl-ACP ⇌ NADP + 14-methyl-3-hydroxy-pentadecanoyl-ACP | cytosol | 1.1.1.0 | CAETHG_RS00375 and CAETHG_RS03500 and CAETHG_RS09990 and CAETHG_RS06705 and CAETHG_RS04680 and CAETHG_RS00860 and CAETHG_RS08435 and CAETHG_RS04365 | -
rxn10258_c0: isohexadecanoyl-Diacylglycerol kinase | ATP + 1,2-Diisohexadecanoyl-sn-glycerol ⇌ ADP + 1,2-diisohexadecanoyl-sn-glycerol 3-phosphate | cytosol | 2.7.1.107 | CAETHG_RS14270 | -
rxn10225_c0: isohexadecanoyl-phosphatidate cytidylyltransferase | CTP + 1,2-diisohexadecanoyl-sn-glycerol 3-phosphate ⇌ PPi + H+ + CDP-1,2-diisohexadecanoylglycerol | cytosol | 2.7.7.41 | CAETHG_RS16645 | -
rxn10231_c0: isohexadecanoyl-CDPdiacylglycerol-serine O-phosphatidyltransferase | L-Serine + CDP-1,2-diisohexadecanoylglycerol → CMP + 2 H+ + Diisohexadecanoylphosphatidylserine | cytosol | 2.7.8.8 | CAETHG_RS11850 | -
rxn10237_c0: isohexadecanoyl-phosphatidylserine decarboxylase | 2 H+ + Diisohexadecanoylphosphatidylserine ⇌ CO2 + Diisohexadecanoylphosphatidylethanolamine | cytosol | 4.1.1.65 | CAETHG_RS10720 | -
rxn10264_c0: isohexadecanoyl-CDPdiacylglycerol:sn-glycerol-3-phosphate 3-phosphatidyltransferase | Glycerol-3-phosphate + CDP-1,2-diisohexadecanoylglycerol ⇌ CMP + Diisohexadecanoylphosphatidylglycerophosphate | cytosol | 2.7.8.5 | CAETHG_RS16745 and CAETHG_RS06675 | -
rxn10305_c0: anteisopentadecanoyl-lipoteichoic acid synthesis (n=24), linked, glucose substituted | 24 UDP-glucose + Anteisopentadecanoyllipoteichoic acid (n=24), linked, unsubstituted ⇌ 24 UDP + Anteisopentadecanoyllipoteichoic acid (n=24), linked, glucose substituted | cytosol | 2.4.1.52 | CAETHG_RS06265 | -
rxn05409_c0: 2-methylpropionyl-ACP:malonyl-[acyl-carrier-protein] C-acyltransferase (decarboxylating) | Malonyl-acyl-carrierprotein- + isobutyryl-ACP → CO2 + ACP + 4-methyl-3-oxo-pentanoyl-ACP | cytosol | 2.3.1.0 | CAETHG_RS10005 and CAETHG_RS09985 | -
rxn05410_c0: 4-methyl-3-oxo-pentanoyl-ACP:NADP+ oxidoreductase | NADPH + H+ + 4-methyl-3-oxo-pentanoyl-ACP ⇌ NADP + 4-methyl-3-hydroxy-pentanoyl-ACP | cytosol | 1.1.1.0 | CAETHG_RS00375 and CAETHG_RS09990 and CAETHG_RS03500 and CAETHG_RS06705 and CAETHG_RS04680 and CAETHG_RS00860 and CAETHG_RS08435 and CAETHG_RS04365 | -
rxn10283_c0: isoheptadecanoyl-UDP-glucosyltransferase (monoglucosyl) | UDP-glucose + 1,2-Diisoheptadecanoyl-sn-glycerol ⇌ UDP + Monoglucosyl-1,2 diisoheptadecanoylglycerol | cytosol | - | CAETHG_RS11420 | -
rxn10274_c0: isoheptadecanoyl-UDP-glucosyltransferase (diglucosyl) | UDP-glucose + Monoglucosyl-1,2 diisoheptadecanoylglycerol ⇌ UDP + Diglucosyl-1,2 diisoheptadecanoylglycerol | cytosol | - | CAETHG_RS11420 | -
rxn10292_c0: isoheptadecanoyl-lipoteichoic acid synthesis (n=24), linked, unsubstituted | 24 CDPglycerol + Diglucosyl-1,2 diisoheptadecanoylglycerol → 24 CMP + 24 H+ + Isoheptadecanoyllipoteichoic acid (n=24), linked, unsubstituted | cytosol | 2.7.8.12 | - | -
rxn10310_c0: isoheptadecanoyl-lipoteichoic acid synthesis (n=24), linked, N-acetylglucosamine substituted | 24 UDP-N-acetylglucosamine + Isoheptadecanoyllipoteichoic acid (n=24), linked, unsubstituted ⇌ 24 UDP + Isoheptadecanoyllipoteichoic acid (n=24), linked, N-acetyl-D-glucosamine | cytosol | 2.7.8.- | CAETHG_RS11510 | -
rxn10301_c0: isoheptadecanoyl-lipoteichoic acid synthesis (n=24), linked, glucose substituted | 24 UDP-glucose + Isoheptadecanoyllipoteichoic acid (n=24), linked, unsubstituted ⇌ 24 UDP + Isoheptadecanoyllipoteichoic acid (n=24), linked, glucose substituted | cytosol | 2.4.1.52 | CAETHG_RS06265 | -
rxn10319_c0: isoheptadecanoyl-lipoteichoic acid synthesis (n=24), unlinked, D-alanine substituted | 24 ATP + 24 D-Alanine + Isoheptadecanoyllipoteichoic acid (n=24), linked, unsubstituted → 24 PPi + 24 AMP + 48 H+ + Isoheptadecanoyllipoteichoic acid (n=24), linked, D-alanine substituted | cytosol | - | - | -
rxn10207_c0: isotetradecanoyl-glycerol-3-phosphate O-acyltransferase | Glycerol-3-phosphate + fa1coa → CoA + 1-isotetradecanoyl-sn-glycerol 3-phosphate | cytosol | 2.3.1.15 | CAETHG_RS16510 | -
rxn10216_c0: isotetradecanoyl-1-acylglycerol-3-phosphate O-acyltransferase | fa1coa + 1-isotetradecanoyl-sn-glycerol 3-phosphate → CoA + H+ + 1,2-diisotetradecanoyl-sn-glycerol 3-phosphate | cytosol | 2.3.1.51 | CAETHG_RS13530 and CAETHG_RS08580 | -
rxn10222_c0: isotetradecanoyl-phosphatidate cytidylyltransferase | CTP + 1,2-diisotetradecanoyl-sn-glycerol 3-phosphate ⇌ PPi + H+ + CDP-1,2-diisotetradecanoylglycerol | cytosol | 2.7.7.41 | CAETHG_RS16645 | -
rxn10228_c0: isotetradecanoyl-CDPdiacylglycerol-serine O-phosphatidyltransferase | L-Serine + CDP-1,2-diisotetradecanoylglycerol → CMP + 2 H+ + Diisotetradecanoylphosphatidylserine | cytosol | 2.7.8.8 | CAETHG_RS11850 | -
rxn10234_c0: isotetradecanoyl-phosphatidylserine decarboxylase | 2 H+ + Diisotetradecanoylphosphatidylserine ⇌ CO2 + Diisotetradecanoylphosphatidylethanolamine | cytosol | 4.1.1.65 | CAETHG_RS10720 | -
rxn10261_c0: isotetradecanoyl-CDPdiacylglycerol:sn-glycerol-3-phosphate 3-phosphatidyltransferase | Glycerol-3-phosphate + CDP-1,2-diisotetradecanoylglycerol ⇌ CMP + Diisotetradecanoylphosphatidylglycerophosphate | cytosol | 2.7.8.5 | CAETHG_RS16745 and CAETHG_RS06675 | -
rxn10255_c0: isotetradecanoyl-Diacylglycerol kinase | ATP + 1,2-Diisotetradecanoyl-sn-glycerol ⇌ ADP + 1,2-diisotetradecanoyl-sn-glycerol 3-phosphate | cytosol | 2.7.1.107 | CAETHG_RS14270 | -
rxn10203_c0: myristoyl-glycerol-3-phosphate O-acyltransferase | Glycerol-3-phosphate + Myristoyl-CoA → CoA + 1-tetradecanoyl-sn-glycerol 3-phosphate | cytosol | 2.3.1.15 | CAETHG_RS16510 | -
rxn10212_c0: myristoyl-1-acylglycerol-3-phosphate O-acyltransferase | H+ + Myristoyl-CoA + 1-tetradecanoyl-sn-glycerol 3-phosphate → CoA + 1,2-ditetradecanoyl-sn-glycerol 3-phosphate | cytosol | 2.3.1.51 | CAETHG_RS13530 and CAETHG_RS08580 | -
rxn09996_c0: teichuronic acid (n=45), unlinked, GalNAc-GlcA repeated | 45 UDPglucuronate + 45 UDP-N-acetyl-D-galactosamine ⇌ 45 UDP + 45 UMP + teichuronic acid (GlcA + GalNac, 45 repeating unit) | cytosol | - | CAETHG_RS06325 | -
rxn00265_c0: citrate oxaloacetate-lyase (forming acetate from the pro-S carboxymethyl group of citrate) | Citrate ⇌ Acetate + Oxaloacetate | cytosol | 4.1.3.6 | (CAETHG_RS02860 and CAETHG_RS05025 and CAETHG_RS12220 and CAETHG_RS09205) or (CAETHG_RS09200 and CAETHG_RS02855 and CAETHG_RS12225 and CAETHG_RS05020) or (CAETHG_RS05030 and CAETHG_RS09210 and CAETHG_RS02865 and CAETHG_RS12215) | -
rxn02187_c0: 2-Acetolactate methylmutase | ALCTT ⇌ 2-Oxo-3-hydroxyisovalerate | cytosol | 5.4.99.3 | CAETHG_RS17845 and CAETHG_RS00580 | -
rxn05460_c0: 3-Oxooctodecanoyl-ACP:malonyl-[acyl-carrier-protein] C-acyltransferase (decarboxylating) | hexadecanoyl-acp + Malonyl-acyl-carrierprotein- → CO2 + ACP + 3-Oxooctodecanoyl-ACP | cytosol | 2.3.1.0 | CAETHG_RS10005 and CAETHG_RS09985 | -
rxn05461_c0: 3-Hydroxyoctodecanoyl-ACP:NADP+ oxidoreductase | NADPH + H+ + 3-Oxooctodecanoyl-ACP ⇌ NADP + 3-Hydroxyoctodecanoyl-ACP | cytosol | 1.1.1.0 | CAETHG_RS03500 and CAETHG_RS09990 and CAETHG_RS00375 and CAETHG_RS06705 and CAETHG_RS04680 and CAETHG_RS00860 and CAETHG_RS08435 and CAETHG_RS04365 | -
rxn10313_c0: isopentadecanoyl-lipoteichoic acid synthesis (n=24), linked, N-acetylglucosamine substituted | 24 UDP-N-acetylglucosamine + Isopentadecanoyllipoteichoic acid (n=24), linked, unsubstituted ⇌ 24 UDP + Isopentadecanoyllipoteichoic acid (n=24), linked, N-acetyl-D-glucosamine | cytosol | 2.7.8.- | CAETHG_RS11510 | -
rxn04132_c0: rxn04132 | H2O + 5-Hydroxyisourate → CO2 + H+ + (R)-Allantoin | cytosol | - | - | -
rxn10210_c0: isohexadecanoyl-glycerol-3-phosphate O-acyltransferase | Glycerol-3-phosphate + fa6coa → CoA + 1-isohexadecanoyl-sn-glycerol 3-phosphate | cytosol | 2.3.1.15 | CAETHG_RS16510 | -
rxn10219_c0: isohexadecanoyl-1-acylglycerol-3-phosphate O-acyltransferase | fa6coa + 1-isohexadecanoyl-sn-glycerol 3-phosphate → CoA + H+ + 1,2-diisohexadecanoyl-sn-glycerol 3-phosphate | cytosol | 2.3.1.51 | CAETHG_RS13530 and CAETHG_RS08580 | -
rxn00223_c0: D-glucose aldose-ketose-isomerase | D-Glucose ⇌ D-Fructose | cytosol | 5.3.1.5 | CAETHG_RS19290 | -
rxn00559_c0: D-mannose-6-phosphate aldose-ketose-isomerase | D-mannose-6-phosphate ⇌ D-fructose-6-phosphate | cytosol | 5.3.1.8 | CAETHG_RS08665 and CAETHG_RS19590 and CAETHG_RS10685 | -
rxn00558_c0: D-glucose-6-phosphate aldose-ketose-isomerase | D-glucose-6-phosphate ⇌ D-fructose-6-phosphate | cytosol | 5.3.1.9 | CAETHG_RS07610 | -
rxn10303_c0: isotetradecanoyl-lipoteichoic acid synthesis (n=24), linked, glucose substituted | 24 UDP-glucose + Isotetradecanoyllipoteichoic acid (n=24), linked, unsubstituted ⇌ 24 UDP + Isotetradecanoyllipoteichoic acid (n=24), linked, glucose substituted | cytosol | 2.4.1.52 | CAETHG_RS06265 | -
rxn10202_c0: glycerol-3-phosphate: acyl-coa acyltransferase (16:0) | H+ + Glycerol-3-phosphate + Palmitoyl-CoA → CoA + 1-hexadecanoyl-sn-glycerol 3-phosphate | cytosol | 2.3.1.15 | CAETHG_RS16510 | -
rxn10211_c0: palmitoyl-1-acylglycerol-3-phosphate O-acyltransferase | Palmitoyl-CoA + 1-hexadecanoyl-sn-glycerol 3-phosphate → CoA + 1,2-dihexadecanoyl-sn-glycerol 3-phosphate | cytosol | 2.3.1.51 | CAETHG_RS13530 and CAETHG_RS08580 | -
rxn10288_c0: isohexadecanoyl-UDP-glucosyltransferase (monoglucosyl) | UDP-glucose + 1,2-Diisohexadecanoyl-sn-glycerol ⇌ UDP + Monoglucosyl-1,2 diisohexadecanoylglycerol | cytosol | - | CAETHG_RS11420 | -
rxn10279_c0: isohexadecanoyl-UDP-glucosyltransferase (diglucosyl) | UDP-glucose + Monoglucosyl-1,2 diisohexadecanoylglycerol ⇌ UDP + Diglucosyl-1,2 diisohexadecanoylglycerol | cytosol | - | CAETHG_RS11420 | -
rxn10280_c0: palmitoyl-UDP-glucosyltransferase (monoglucosyl) | UDP-glucose + 1,2-Diacyl-sn-glycerol dihexadecanoyl ⇌ UDP + Monoglucosyl-1,2 dipalmitoylglycerol | cytosol | - | CAETHG_RS11420 | -
rxn10271_c0: palmitoyl-UDP-glucosyltransferase (diglucosyl) | UDP-glucose + Monoglucosyl-1,2 dipalmitoylglycerol ⇌ UDP + Diglucosyl-1,2 dipalmitoylglycerol | cytosol | - | CAETHG_RS11420 | -
rxn10306_c0: isohexadecanoyl-lipoteichoic acid synthesis (n=24), linked, glucose substituted | 24 UDP-glucose + Isohexadecanoyllipoteichoic acid (n=24), linked, unsubstituted ⇌ 24 UDP + Isohexadecanoyllipoteichoic acid (n=24), linked, glucose substituted | cytosol | 2.4.1.52 | CAETHG_RS06265 | -
rxn01241_c0: Dihydrolipoamide:NAD+ oxidoreductase | NAD + Dihydrolipoamide ⇌ NADH + H+ + Lipoamide | cytosol | 1.8.1.4 | CAETHG_RS07825 | -
rxn10315_c0: isohexadecanoyl-lipoteichoic acid synthesis (n=24), linked, N-acetylglucosamine substituted | 24 UDP-N-acetylglucosamine + Isohexadecanoyllipoteichoic acid (n=24), linked, unsubstituted ⇌ 24 UDP + Isohexadecanoyllipoteichoic acid (n=24), linked, N-acetyl-D-glucosamine | cytosol | 2.7.8.- | CAETHG_RS11510 | -
rxn04133_c0: rxn04133 | H2O + 5-Hydroxyisourate → CO2 + H+ + Allantoin | cytosol | - | - | -
rxn01748_c0: Allantoin amidohydrolase | H2O + Allantoin ⇌ Allantoate | cytosol | 3.5.2.5 | CAETHG_RS17855 and CAETHG_RS17860 | -
rxn10286_c0: isopentadecanoyl-UDP-glucosyltransferase (monoglucosyl) | UDP-glucose + 1,2-Diisopentadecanoyl-sn-glycerol ⇌ UDP + Monoglucosyl-1,2 diisopentadecanoylglycerol | cytosol | - | CAETHG_RS11420 | -
rxn10277_c0: isopentadecanoyl-UDP-glucosyltransferase (diglucosyl) | UDP-glucose + Monoglucosyl-1,2 diisopentadecanoylglycerol ⇌ UDP + Diglucosyl-1,2 diisopentadecanoylglycerol | cytosol | - | CAETHG_RS11420 | -
rxn05421_c0: 8-methyl-nonanoyl-ACP:malonyl-[acyl-carrier-protein] C-acyltransferase (decarboxylating) | Malonyl-acyl-carrierprotein- + 8-methyl-nonanoyl-ACP → CO2 + ACP + 10-methyl-3-oxo-undecanoyl-ACP | cytosol | 2.3.1.0 | CAETHG_RS09985 and CAETHG_RS10005 | -
rxn05422_c0: 10-methyl-3-oxo-undecanoyl-ACP:NADP+ oxidoreductase | NADPH + H+ + 10-methyl-3-oxo-undecanoyl-ACP ⇌ NADP + 10-methyl-3-hydroxy-undecanoyl-ACP | cytosol | 1.1.1.0 | CAETHG_RS09990 and CAETHG_RS03500 and CAETHG_RS00375 and CAETHG_RS06705 and CAETHG_RS04680 and CAETHG_RS00860 and CAETHG_RS08435 and CAETHG_RS04365 | -
rxn10281_c0: myristoyl-UDP-glucosyltransferase (monoglucosyl) | UDP-glucose + 1,2-Diacyl-sn-glycerol ditetradecanoyl ⇌ UDP + Monoglucosyl-1,2 dimyristoylglycerol | cytosol | - | CAETHG_RS11420 | -
rxn10272_c0: myristoyl-UDP-glucosyltransferase (diglucosyl) | UDP-glucose + Monoglucosyl-1,2 dimyristoylglycerol ⇌ UDP + Diglucosyl-1,2 dimyristoylglycerol | cytosol | - | CAETHG_RS11420 | -
rxn09296_c0: hydrogen peroxide reductase (thioredoxin) | H2O2 + trdrd → 2 H2O + trdox | cytosol | 1.11.1.- | CAETHG_RS09170 | -
rxn10308_c0: myristoyl-lipoteichoic acid synthesis (n=24), linked, N-acetylglucosamine substituted | 24 UDP-N-acetylglucosamine + Myristoyllipoteichoic acid (n=24), linked, unsubstituted ⇌ 24 UDP + Myristoyllipoteichoic acid (n=24), linked, N-acetyl-D-glucosamine | cytosol | 2.7.8.- | CAETHG_RS11510 | -
rxn01923_c0: 2-Methylpropanoyl-CoA:oxygen 2,3-oxidoreductase | O2 + 2 Isobutyryl-CoA → 2 H2O + 2 Methacrylyl-CoA | cytosol | 1.3.99.2 | CAETHG_RS08650 and CAETHG_RS08660 | -
rxn10312_c0: isotetradecanoyl-lipoteichoic acid synthesis (n=24), linked, N-acetylglucosamine substituted | 24 UDP-N-acetylglucosamine + Isotetradecanoyllipoteichoic acid (n=24), linked, unsubstituted ⇌ 24 UDP + Isotetradecanoyllipoteichoic acid (n=24), linked, N-acetyl-D-glucosamine | cytosol | 2.7.8.- | CAETHG_RS11510 | -
rxn05425_c0: 10-methyl-undecanoyl-ACP:malonyl-[acyl-carrier-protein] C-acyltransferase (decarboxylating) | Malonyl-acyl-carrierprotein- + 10-methyl-undecanoyl-ACP → CO2 + ACP + 12-methyl-3-oxo-tridecanoyl-ACP | cytosol | 2.3.1.0 | CAETHG_RS10005 and CAETHG_RS09985 | -
rxn05426_c0: 12-methyl-3-oxo-tridecanoyl-ACP:NADP+ oxidoreductase | NADPH + H+ + 12-methyl-3-oxo-tridecanoyl-ACP ⇌ NADP + 12-methyl-3-hydroxy-tridecanoyl-ACP | cytosol | 1.1.1.0 | CAETHG_RS03500 and CAETHG_RS00375 and CAETHG_RS09990 and CAETHG_RS06705 and CAETHG_RS04680 and CAETHG_RS00860 and CAETHG_RS08435 and CAETHG_RS04365 | -
rxn12225_c0: 2-octaprenylphenol hydroxylase | O2 + 2 2-Octaprenylphenol → 2 2-Octaprenyl-6-hydroxyphenol | cytosol | - | - | -
rxn04675_c0: menaquinone biosynthesis protein-related | 2-Oxoglutarate + H+ + Isochorismate → CO2 + Pyruvate + SHCHC | cytosol | 2.5.1.64, 4.1.1.71, 4.1.3.- | - | -
rxn10197_c0: TECA4S | H2O + 30 UDP-glucose + 30 UDP-N-acetyl-D-galactosamine → 30 UDP + 30 H+ + 30 UMP + tcam | cytosol | - | - | -
rxn10192_c0: CDP-glycerol:poly(glycerophosphate) glycerophosphotransferase | 45 CDPglycerol + N-Acetyl-beta-D-mannosaminyl-1,4-N-acetyl-D- glucosaminyldiphosphoundecaprenol → 45 CMP + 45 H+ + Prenol-45n teichoic acid | cytosol | 2.7.8.12 | - | -
rxn10193_c0: Poly(glycerol-phosphate) alpha-glucosyltransferase | 45 UDP-glucose + Prenol-45n teichoic acid ⇌ 45 UDP + Prenol-45n teichoic acid-glucose substituted | cytosol | 2.4.1.52 | CAETHG_RS06265 | -
rxn10191_c0: D-alanine-poly(phosphoribitol) ligase | 45 ATP + 45 D-Alanine + Prenol-45n teichoic acid → 45 PPi + 45 AMP + 90 H+ + Prenol-45n teichoic acid-alanine substituted | cytosol | 6.1.1.13 | - | -
rxn12224_c0: 2-octaprenyl-6-methoxyphenol hydroxylase | O2 + 2-Octaprenyl-6-methoxyphenol → H2O + 2-Octaprenyl-6-methoxy-1,4-benzoquinone | cytosol | - | - | -
rxn00125_c0: S-Adenosyl-L-methionine hydrolase | H+ + 5-Methylthioadenosine + L-Homoserine → H2O + S-Adenosyl-L-methionine | cytosol | 3.3.1.2 | - | -